Histidine Metabolism in Streptomyces coelicolor A3(2)
Subsystem of Sco4_ver4 (Streptomyces_coelicolor-GEM), a genome-scale metabolic model of Streptomyces coelicolor A3(2). It holds 15 reactions and 18 genes.

1. phosphoribosylpyrophosphate synthetase (PRPPS), EC 2.7.6.1
   ATP + alpha-D-Ribose 5-phosphate ⇌ H+ + AMP + 5-Phospho-alpha-D-ribose 1-diphosphate  (cytoplasm)
   Genes: x(68) or or or x(480)

2. ATP phosphoribosyltransferase (ATPPRT), EC 2.4.2.17
   ATP + 5-Phospho-alpha-D-ribose 1-diphosphate → Diphosphate + 1-(5-Phosphoribosyl)-ATP  (cytoplasm)
   Genes: x(152)

3. phosphoribosyl-ATP pyrophosphatase (PRATPP), EC 3.6.1.31
   H2O + 1-(5-Phosphoribosyl)-ATP → H+ + Diphosphate + 1-(5-Phosphoribosyl)-AMP  (cytoplasm)
   Genes: x(153)

4. phosphoribosyl-AMP cyclohydrolase (PRAMPC), EC 3.5.4.19
   H2O + 1-(5-Phosphoribosyl)-AMP → 1-(5-Phosphoribosyl)-5-[(5-phosphoribosylamino)methylideneamino]imidazole-4-carboxamide  (cytoplasm)
   Genes: x(298)

5. 1-(5-phosphoribosyl)-5-[(5-phosphoribosylamino)methylideneamino)imidazole-4-carboxamide isomerase (irreversible) (PRMICIi), EC 5.3.1.16
   1-(5-Phosphoribosyl)-5-[(5-phosphoribosylamino)methylideneamino]imidazole-4-carboxamide → 5-[(5-phospho-1-deoxyribulos-1-ylamino)methylideneamino]-1-(5-phosphoribosyl)imidazole-4-carboxamide  (cytoplasm)
   Genes: x(300)

6. Imidazole-glycerol-3-phosphate synthase (IG3PS), EC 2.4.2.-, 4.1.3.-, 4.3.2.
   L-Glutamine + 5-[(5-phospho-1-deoxyribulos-1-ylamino)methylideneamino]-1-(5-phosphoribosyl)imidazole-4-carboxamide → H+ + L-Glutamate + 5-Amino-1-(5-Phospho-D-ribosyl)imidazole-4-carboxamide + D-erythro-1-(Imidazol-4-yl)glycerol 3-phosphate  (cytoplasm)
   Genes: x(299) or and or x(301)

7. imidazoleglycerol-phosphate dehydratase (IGPDH), EC 4.2.1.19
   D-erythro-1-(Imidazol-4-yl)glycerol 3-phosphate → H2O + 3-(Imidazol-4-yl)-2-oxopropyl phosphate  (cytoplasm)
   Genes: x(302)

8. histidinol-phosphate transaminase (HSTPT), EC 2.6.1.9
   L-Glutamate + 3-(Imidazol-4-yl)-2-oxopropyl phosphate → 2-Oxoglutarate + L-Histidinol phosphate  (cytoplasm)
   Genes: x(244) or or or x(303) or or or x(616)

9. histidinol-phosphatase (HISTP), EC 3.1.3.15
   H2O + L-Histidinol phosphate → Phosphate + L-Histidinol  (cytoplasm)
   Genes: x(817)

10. histidinol dehydrogenase (HISTD), EC 1.1.1.23
   H2O + 2 Nicotinamide adenine dinucleotide + L-Histidinol → 3 H+ + 2 Nicotinamide adenine dinucleotide - reduced + L-Histidine  (cytoplasm)
   Genes: x(304)

11. histidase (HISD), EC 4.3.1.3
   L-Histidine → Ammonium + Urocanate  (cytoplasm)
   Genes: x(758)

12. urocanase (URCN), EC 4.2.1.49
   H2O + Urocanate → 4-Imidazolone-5-propanoate  (cytoplasm)
   Genes: x(472)

13. imidazolonepropionase (IZPN), EC 3.5.2.7
   H2O + 4-Imidazolone-5-propanoate → H+ + N-Formimidoyl-L-glutamate  (cytoplasm)
   Genes: x(470)

14. formimidoylglutamase (FGLU), EC 3.5.3.8
   H+ + H2O + N-Formimidoyl-L-glutamate → L-Glutamate + Formamide  (cytoplasm)

15. formamidase (FORAMD), EC 3.5.1.49
   H2O + Formamide → Ammonium + Formate  (cytoplasm)